One subsystem of Achromobacter xylosoxidans GCA_001299215.1 (cristalzucsd/Achromobacter_xylosoxidans), a genome-scale metabolic model of Achromobacter xylosoxidans: 159 reactions and 32 genes.
The model file names no subsystems; reactions are grouped by the subsystem or pathway that their identifiers have in BiGG, VMH, KEGG or MetaCyc, so a group may be only a fragment of its pathway.

1. Glycerophosphodiester phosphodiesterase (Glycerophosphocholine), EC 3.1.4.46, 3.1.4.2
   Sn-Glycero-3-phosphocholine + H2O => H+ + Glycerol 3-phosphate + Choline  (cytoplasm)
   Genes: G_CUK04478__46__1

2. Phosphatidylglycerol synthase (n-C18:0), EC 2.7.8.5
   Glycerol 3-phosphate + CDP-1,2-dioctadecanoylglycerol => H+ + CMP + Phosphatidylglycerophosphate (dioctadecanoyl, n-C18:0)  (cytoplasm)
   Genes: G_CUK21941__46__1

3. Phosphatidylglycerol phosphate phosphatase (n-C18:0), EC 3.1.3.27
   H2O + Phosphatidylglycerophosphate (dioctadecanoyl, n-C18:0) => Phosphate + Phosphatidylglycerol (dioctadecanoyl, n-C18:0)  (cytoplasm)
   Genes: G_CUJ94347__46__1

4. Glycerol-3-phosphate acyltransferase (C14:1), EC 2.3.1.15
   Glycerol 3-phosphate + Cis-tetradec-7-enoyl-[acyl-carrier protein] (n-C14:1) => 1-tetradec-7-enoyl-sn-glycerol 3-phosphate + Acyl carrier protein  (cytoplasm)
   Genes: G_CUK11720__46__1

5. 1-tetradec-7-enoyl-sn-glycerol 3-phosphate O-acyltransferase (n-C14:1), EC 2.3.1.51
   Cis-tetradec-7-enoyl-[acyl-carrier protein] (n-C14:1) + 1-tetradec-7-enoyl-sn-glycerol 3-phosphate => 1,2-ditetradec-7-enoyl-sn-glycerol 3-phosphate + Acyl carrier protein  (cytoplasm)
   Genes: G_CUK22817__46__1 or G_CUK14087__46__1

6. CDP-diacylglycerol synthetase (n-C14:1), EC 2.7.7.41
   H+ + 1,2-ditetradec-7-enoyl-sn-glycerol 3-phosphate + CTP => CDP-1,2-ditetradec-7-enoylglycerol + Diphosphate  (cytoplasm)
   Genes: G_CUK03405__46__1

7. Phosphatidylglycerol synthase (n-C14:1)
   Glycerol 3-phosphate + CDP-1,2-ditetradec-7-enoylglycerol => Phosphatidylglycerophosphate (ditetradec-7-enoyl, n-C14:1) + H+ + CMP  (cytoplasm)
   Genes: G_CUK00150__46__1

8. Phosphatidylglycerol phosphate phosphatase (n-C14:1)
   Phosphatidylglycerophosphate (ditetradec-7-enoyl, n-C14:1) + H2O => Phosphate + Phosphatidylglycerol (ditetradec-7-enoyl, n-C14:1)  (cytoplasm)
   Genes: G_CUJ94347__46__1

9. Phosphatidylserine syntase (n-C14:1)
   L-Serine + CDP-1,2-ditetradec-7-enoylglycerol => H+ + CMP + Phosphatidylserine (ditetradec-7-enoyl, n-C14:1)  (cytoplasm)
   Genes: G_CUK19538__46__1

10. Phosphatidylserine decarboxylase (n-C14:1)
   H+ + Phosphatidylserine (ditetradec-7-enoyl, n-C14:1) => Phosphatidylethanolamine (ditetradec-7-enoyl, n-C14:1) + CO2  (cytoplasm)
   Genes: G_CUK05287__46__1

11. Glycerol-3-phosphate acyltransferase (C18:1), EC 2.3.1.15
   Glycerol 3-phosphate + Cis-octadec-11-enoyl-[acyl-carrier protein] (n-C18:1) => 1-octadec-11-enoyl-sn-glycerol 3-phosphate + Acyl carrier protein  (cytoplasm)
   Genes: G_CUK11720__46__1

12. 1-octadec-7-enoyl-sn-glycerol 3-phosphate O-acyltransferase (n-C18:1), EC 2.3.1.51
   1-octadec-11-enoyl-sn-glycerol 3-phosphate + Cis-octadec-11-enoyl-[acyl-carrier protein] (n-C18:1) => 1,2-dioctadec-11-enoyl-sn-glycerol 3-phosphate + Acyl carrier protein  (cytoplasm)
   Genes: G_CUK22817__46__1 or G_CUK14087__46__1

13. CDP-diacylglycerol synthetase (n-C18:1), EC 2.7.7.41
   H+ + 1,2-dioctadec-11-enoyl-sn-glycerol 3-phosphate + CTP => Diphosphate + CDP-1,2-dioctadec-11-enoylglycerol  (cytoplasm)
   Genes: G_CUK03405__46__1

14. Phosphatidylglycerol synthase (n-C18:1), EC 2.7.8.5
   Glycerol 3-phosphate + CDP-1,2-dioctadec-11-enoylglycerol => H+ + CMP + Phosphatidylglycerophosphate (dioctadec-11-enoyl, n-C18:1)  (cytoplasm)
   Genes: G_CUK21941__46__1

15. Phosphatidylglycerol phosphate phosphatase (n-C18:1), EC 3.1.3.27
   H2O + Phosphatidylglycerophosphate (dioctadec-11-enoyl, n-C18:1) => Phosphate + Phosphatidylglycerol (dioctadec-11-enoyl, n-C18:1)  (cytoplasm)
   Genes: G_CUJ94347__46__1

16. Cyclopropane fatty acid synthase (Phosphatidylglycerol, n-C18:0), EC 2.1.1.79
   2 S-Adenosyl-L-methionine + Phosphatidylglycerol (dioctadec-11-enoyl, n-C18:1) => 2 H+ + 2 S-Adenosyl-L-homocysteine + Cyclopropane phosphatidylglycerol (dioctadec-11,12-cyclo-anoyl, n-C18:0 cyclo)  (cytoplasm)
   Genes: G_CUJ85446__46__1 or G_CUK21697__46__1 or G_CUJ94691__46__1

17. Phosphatidylserine syntase (n-C18:1), EC 2.7.8.8
   L-Serine + CDP-1,2-dioctadec-11-enoylglycerol => H+ + Phosphatidylserine (dioctadec-11-enoyl, n-C18:1) + CMP  (cytoplasm)
   Genes: G_CUK19538__46__1

18. Phosphatidylserine decarboxylase (n-C18:1), EC 4.1.1.65
   H+ + Phosphatidylserine (dioctadec-11-enoyl, n-C18:1) => Phosphatidylethanolamine (dioctadec-11-enoyl, n-C18:1) + CO2  (cytoplasm)
   Genes: G_CUK05287__46__1

19. Cyclopropane fatty acid synthase (Phosphatidylethanolamine, n-C18:0), EC 2.1.1.79
   2 S-Adenosyl-L-methionine + Phosphatidylethanolamine (dioctadec-11-enoyl, n-C18:1) => 2 H+ + 2 S-Adenosyl-L-homocysteine + Cyclopropane phosphatidylethanolamine (dioctadec-11,12-cyclo-anoyl, n-C18:0 cyclo)  (cytoplasm)
   Genes: G_CUJ85446__46__1 or G_CUK21697__46__1 or G_CUJ94691__46__1

20. Glycerol-3-phosphate acyltransferase (C14:0), EC 2.3.1.15
   Glycerol 3-phosphate + Myristoyl-ACP (n-C14:0ACP) => 1-tetradecanoyl-sn-glycerol 3-phosphate + Acyl carrier protein  (cytoplasm)
   Genes: G_CUK11748__46__1

21. 1-tetradecanoyl-sn-glycerol 3-phosphate O-acyltransferase (n-C14:0), EC 2.3.1.51
   1-tetradecanoyl-sn-glycerol 3-phosphate + Myristoyl-ACP (n-C14:0ACP) => 1,2-ditetradecanoyl-sn-glycerol 3-phosphate + Acyl carrier protein  (cytoplasm)
   Genes: G_CUK22817__46__1 or G_CUK14087__46__1

22. CDP-diacylglycerol synthetase (n-C14:0), EC 2.7.7.41
   H+ + CTP + 1,2-ditetradecanoyl-sn-glycerol 3-phosphate => CDP-1,2-ditetradecanoylglycerol + Diphosphate  (cytoplasm)
   Genes: G_CUK03405__46__1

23. Phosphatidylglycerol synthase (n-C14:0)
   Glycerol 3-phosphate + CDP-1,2-ditetradecanoylglycerol => H+ + Phosphatidylglycerophosphate (ditetradecanoyl, n-C14:0) + CMP  (cytoplasm)
   Genes: G_CUK21941__46__1

24. Phosphatidylglycerol phosphate phosphatase (n-C14:0)
   Phosphatidylglycerophosphate (ditetradecanoyl, n-C14:0) + H2O => Phosphate + Phosphatidylglycerol (ditetradecanoyl, n-C14:0)  (cytoplasm)
   Genes: G_CUJ94347__46__1

25. Glycerol-3-phosphate acyltransferase (C16:0), EC 2.3.1.15
   Glycerol 3-phosphate + Palmitoyl-ACP (n-C16:0ACP) => 1-hexadecanoyl-sn-glycerol 3-phosphate + Acyl carrier protein  (cytoplasm)
   Genes: G_CUK11720__46__1

26. 1-hexadecanoyl-sn-glycerol 3-phosphate O-acyltransferase (n-C16:0), EC 2.3.1.51
   1-hexadecanoyl-sn-glycerol 3-phosphate + Palmitoyl-ACP (n-C16:0ACP) => 1,2-dihexadecanoyl-sn-glycerol 3-phosphate + Acyl carrier protein  (cytoplasm)
   Genes: G_CUK22817__46__1 or G_CUK14087__46__1

27. CDP-diacylglycerol synthetase (n-C16:0), EC 2.7.7.41
   1,2-dihexadecanoyl-sn-glycerol 3-phosphate + H+ + CTP => Diphosphate + CDP-1,2-dihexadecanoylglycerol  (cytoplasm)
   Genes: G_CUK03405__46__1

28. Phosphatidylglycerol synthase (n-C16:0), EC 2.7.8.5
   Glycerol 3-phosphate + CDP-1,2-dihexadecanoylglycerol => H+ + Phosphatidylglycerophosphate (dihexadecanoyl, n-C16:0) + CMP  (cytoplasm)
   Genes: G_CUK21941__46__1

29. Phosphatidylglycerol phosphate phosphatase (n-C16:0), EC 3.1.3.27
   Phosphatidylglycerophosphate (dihexadecanoyl, n-C16:0) + H2O => Phosphate + Phosphatidylglycerol (dihexadecanoyl, n-C16:0)  (cytoplasm)
   Genes: G_CUJ94347__46__1

30. Phosphatidylserine syntase (n-C16:0), EC 2.7.8.8
   L-Serine + CDP-1,2-dihexadecanoylglycerol => H+ + Phosphatidylserine (dihexadecanoyl, n-C16:0) + CMP  (cytoplasm)
   Genes: G_CUK19538__46__1

31. Phosphatidylserine decarboxylase (n-C16:0), EC 4.1.1.65
   H+ + Phosphatidylserine (dihexadecanoyl, n-C16:0) => Phosphatidylethanolamine (dihexadecanoyl, n-C16:0) + CO2  (cytoplasm)
   Genes: G_CUK05287__46__1

32. Glycerol-3-phosphate acyltransferase (C16:1), EC 2.3.1.15
   Glycerol 3-phosphate + Cis-hexadec-9-enoyl-[acyl-carrier protein] (n-C16:1) => 1-hexadec-9-enoyl-sn-glycerol 3-phosphate + Acyl carrier protein  (cytoplasm)
   Genes: G_CUK11720__46__1

33. 1-hexadec-7-enoyl-sn-glycerol 3-phosphate O-acyltransferase (n-C16:1), EC 2.3.1.51
   Cis-hexadec-9-enoyl-[acyl-carrier protein] (n-C16:1) + 1-hexadec-9-enoyl-sn-glycerol 3-phosphate => 1,2-dihexadec-9-enoyl-sn-glycerol 3-phosphate + Acyl carrier protein  (cytoplasm)
   Genes: G_CUK22817__46__1 or G_CUK14087__46__1

34. CDP-diacylglycerol synthetase (n-C16:1), EC 2.7.7.41
   H+ + CTP + 1,2-dihexadec-9-enoyl-sn-glycerol 3-phosphate => CDP-1,2-dihexadec-9-enoylglycerol + Diphosphate  (cytoplasm)
   Genes: G_CUK03405__46__1

35. Phosphatidylserine syntase (n-C16:1), EC 2.7.8.8
   CDP-1,2-dihexadec-9-enoylglycerol + L-Serine => H+ + Phosphatidylserine (dihexadec-9-enoyl, n-C16:1) + CMP  (cytoplasm)
   Genes: G_CUK19538__46__1

36. Phosphatidylserine decarboxylase (n-C16:1), EC 4.1.1.65
   H+ + Phosphatidylserine (dihexadec-9-enoyl, n-C16:1) => Phosphatidylethanolamine (dihexadec-9enoyl, n-C16:1) + CO2  (cytoplasm)
   Genes: G_CUK05287__46__1

37. Cyclopropane fatty acid synthase (Phosphatidylethanolamine, n-C16:0), EC 2.1.1.79
   2 S-Adenosyl-L-methionine + Phosphatidylethanolamine (dihexadec-9enoyl, n-C16:1) => 2 H+ + Cyclopropane phosphatidylethanolamine (dihexadec-9,10-cyclo-anoyl, n-C16:0 cyclo) + 2 S-Adenosyl-L-homocysteine  (cytoplasm)
   Genes: G_CUJ85446__46__1 or G_CUK21697__46__1 or G_CUJ94691__46__1

38. Phosphatidylglycerol synthase (n-C16:1), EC 2.7.8.5
   CDP-1,2-dihexadec-9-enoylglycerol + Glycerol 3-phosphate => H+ + Phosphatidylglycerophosphate (dihexadec-9-enoyl, n-C16:1) + CMP  (cytoplasm)
   Genes: G_CUK21941__46__1

39. Phosphatidylglycerol phosphate phosphatase (n-C16:1), EC 3.1.3.27
   Phosphatidylglycerophosphate (dihexadec-9-enoyl, n-C16:1) + H2O => Phosphatidylglycerol (dihexadec-9-enoyl, n-C16:1) + Phosphate  (cytoplasm)
   Genes: G_CUJ94347__46__1

40. Cyclopropane fatty acid synthase (Phosphatidylglycerol, n-C16:0), EC 2.1.1.79
   Phosphatidylglycerol (dihexadec-9-enoyl, n-C16:1) + 2 S-Adenosyl-L-methionine => 2 H+ + 2 S-Adenosyl-L-homocysteine + Cyclopropane phosphatidylglycerol (dihexadec-9,10-cyclo-anoyl, n-C16:0 cyclo)  (cytoplasm)
   Genes: G_CUJ85446__46__1 or G_CUK21697__46__1 or G_CUJ94691__46__1

41. Glycerol-3-phosphate acyltransferase (C12:0), EC 2.3.1.15
   Glycerol 3-phosphate + Dodecanoyl-ACP (n-C12:0ACP) => 1-dodecanoyl-sn-glycerol 3-phosphate + Acyl carrier protein  (cytoplasm)
   Genes: G_CUK11720__46__1

42. 1-tetradecanoyl-sn-glycerol 3-phosphate O-acyltransferase (n-C12:0), EC 2.3.1.51
   Dodecanoyl-ACP (n-C12:0ACP) + 1-dodecanoyl-sn-glycerol 3-phosphate => 1,2-didodecanoyl-sn-glycerol 3-phosphate + Acyl carrier protein  (cytoplasm)
   Genes: G_CUK22817__46__1 or G_CUK14087__46__1

43. CDP-diacylglycerol synthetase (n-C12:0), EC 2.7.7.41
   H+ + CTP + 1,2-didodecanoyl-sn-glycerol 3-phosphate => CDP-1,2-didodecanoylglycerol + Diphosphate  (cytoplasm)
   Genes: G_CUK03405__46__1

44. Phosphatidylglycerol synthase (n-C12:0), EC 2.7.8.5
   CDP-1,2-didodecanoylglycerol + Glycerol 3-phosphate => H+ + CMP + Phosphatidylglycerophosphate (didodecanoyl, n-C12:0)  (cytoplasm)
   Genes: G_CUK21941__46__1

45. Phosphatidylglycerol phosphate phosphatase (n-C14:0), EC 3.1.3.27
   H2O + Phosphatidylglycerophosphate (didodecanoyl, n-C12:0) => Phosphate + Phosphatidylglycerol (didodecanoyl, n-C12:0)  (cytoplasm)
   Genes: G_CUJ94347__46__1

46. Phosphatidylserine syntase (n-C12:0), EC 2.7.8.8
   CDP-1,2-didodecanoylglycerol + L-Serine => H+ + Phosphatidylserine (didodecanoyl, n-C12:0) + CMP  (cytoplasm)
   Genes: G_CUK19538__46__1

47. Phosphatidylserine decarboxylase (n-C12:0), EC 4.1.1.65
   H+ + Phosphatidylserine (didodecanoyl, n-C12:0) => Phosphatidylethanolamine (didodecanoyl, n-C12:0) + CO2  (cytoplasm)
   Genes: G_CUK05287__46__1

48. Acyl-phosphate:glycerol-3-phosphate acyltransferase (C12:0)
   Glycerol 3-phosphate + Dodecanoly-phosphate (n-C12:0) => H+ + Phosphate + 1-dodecanoyl-sn-glycerol 3-phosphate  (cytoplasm)
   Genes: G_CUK04373__46__1

49. Acyl-phosphate:glycerol-3-phosphate acyltransferase (C18:0)
   Glycerol 3-phosphate + Octadecanoyl-phosphate (n-C18:0) => H+ + Phosphate + 1-octadecanoyl-sn-glycerol 3-phosphate  (cytoplasm)
   Genes: G_CUK04373__46__1

50. 1-octadecanoyl-sn-glycerol 3-phosphate O-acyltransferase (n-C18:0), EC 2.3.1.51
   Octadecanoyl-ACP (n-C18:0ACP) + 1-octadecanoyl-sn-glycerol 3-phosphate => 1,2-dioctadecanoyl-sn-glycerol 3-phosphate + Acyl carrier protein  (cytoplasm)
   Genes: G_CUK22817__46__1 or G_CUK14087__46__1

51. CDP-diacylglycerol synthetase (n-C18:0), EC 2.7.7.41
   H+ + CTP + 1,2-dioctadecanoyl-sn-glycerol 3-phosphate => CDP-1,2-dioctadecanoylglycerol + Diphosphate  (cytoplasm)
   Genes: G_CUK03405__46__1

52. Phosphatidylserine syntase (n-C18:0), EC 2.7.8.8
   L-Serine + CDP-1,2-dioctadecanoylglycerol => H+ + Phosphatidylserine (dioctadecanoyl, n-C18:0) + CMP  (cytoplasm)
   Genes: G_CUK19538__46__1

53. Phosphatidylserine decarboxylase (n-C18:0), EC 4.1.1.65
   H+ + Phosphatidylserine (dioctadecanoyl, n-C18:0) => Phosphatidylethanolamine (dioctadecanoyl, n-C18:0) + CO2  (cytoplasm)
   Genes: G_CUK05287__46__1

54. Acyl-phosphate:glycerol-3-phosphate acyltransferase (C16:1)
   Glycerol 3-phosphate + Hexadecanoyl-phosphate (n-C16:1) => H+ + Phosphate + 1-hexadec-9-enoyl-sn-glycerol 3-phosphate  (cytoplasm)
   Genes: G_CUK04373__46__1

55. Acyl-phosphate:glycerol-3-phosphate acyltransferase (C16:0)
   Glycerol 3-phosphate + Hexadecanoyl-phosphate (n-C16:0) => H+ + 1-hexadecanoyl-sn-glycerol 3-phosphate + Phosphate  (cytoplasm)
   Genes: G_CUK04373__46__1

56. Acyl-phosphate:glycerol-3-phosphate acyltransferase (C18:1)
   Glycerol 3-phosphate + Octadecanoyl-phosphate (n-C18:1) => 1-octadec-11-enoyl-sn-glycerol 3-phosphate + H+ + Phosphate  (cytoplasm)
   Genes: G_CUK04373__46__1

57. Acyl-phosphate:glycerol-3-phosphate acyltransferase (C14:1)
   Glycerol 3-phosphate + Tetradecanoyl-phosphate (n-C14:1) => H+ + Phosphate + 1-tetradec-7-enoyl-sn-glycerol 3-phosphate  (cytoplasm)
   Genes: G_CUK04373__46__1

58. Acyl-phosphate:glycerol-3-phosphate acyltransferase (C14:0)
   Glycerol 3-phosphate + Tetradecanoyl-phosphate (n-C14:0) => H+ + Phosphate + 1-tetradecanoyl-sn-glycerol 3-phosphate  (cytoplasm)
   Genes: G_CUK04373__46__1

59. Glycerol-3-phosphate acyltransferase (C18:0), EC 2.3.1.15
   Glycerol 3-phosphate + Octadecanoyl-ACP (n-C18:0ACP) => 1-octadecanoyl-sn-glycerol 3-phosphate + Acyl carrier protein  (cytoplasm)
   Genes: G_CUK04373__46__1

60. Glycerophosphodiester phosphodiesterase (Glycerophosphoinositol), EC 3.1.4.44
   H2O + Sn-Glycero-3-phospho-1-inositol => H+ + Glycerol 3-phosphate + Myo-Inositol  (cytoplasm)
   Genes: G_CUK04478__46__1

61. Glycerophosphodiester phosphodiesterase (Glycerophosphocholine), EC 3.1.4.46, 3.1.4.2
   H2O + Sn-Glycero-3-phosphocholine => H+ + Choline + Glycerol 3-phosphate  (periplasm)
   Genes: G_CUK04478__46__1

62. Glycerophosphodiester phosphodiesterase (Glycerophosphoserine), EC 3.1.4.46
   H2O + Glycerophosphoserine => H+ + L-Serine + Glycerol 3-phosphate  (periplasm)
   Genes: G_CUK04478__46__1

63. Glycerophosphodiester phosphodiesterase (Glycerophosphoglycerol), EC 3.1.4.46
   Glycerophosphoglycerol + H2O => H+ + Glycerol 3-phosphate + Glycerol  (cytoplasm)
   Genes: G_CUK04478__46__1

64. Lysophospholipase L2 (2-acylglycerophosphoethanolamine, n-C18:0), EC 3.1.1.5
   H2O + 2-Acyl-sn-glycero-3-phosphoethanolamine (n-C18:0) => H+ + Octadecanoate (n-C18:0) + Sn-Glycero-3-phosphoethanolamine  (cytoplasm)
   Genes: G_CUK15707__46__1

65. Glycerophosphodiester phosphodiesterase (Glycerophosphoethanolamine), EC 3.1.4.46, 3.1.4.2
   Sn-Glycero-3-phosphoethanolamine + H2O => H+ + Glycerol 3-phosphate + Ethanolamine  (cytoplasm)
   Genes: G_CUK04478__46__1

66. 2-acyl-glycerophospho-glycerol acyltransferase (n-C18:0)
   Octadecanoate (n-C18:0) + 2-Acyl-sn-glycero-3-phosphoglycerol (n-C18:0) + ATP => Diphosphate + Phosphatidylglycerol (dioctadecanoyl, n-C18:0) + AMP  (cytoplasm)
   Genes: G_CUK22637__46__1

67. 2-acyl-glycerophospho-ethanolamine acyltransferase (n-C18:0), EC 2.3.1.40
   Octadecanoate (n-C18:0) + ATP + 2-Acyl-sn-glycero-3-phosphoethanolamine (n-C18:0) => Diphosphate + Phosphatidylethanolamine (dioctadecanoyl, n-C18:0) + AMP  (cytoplasm)
   Genes: G_CUK14401__46__1 or G_CUJ81149__46__1 or G_CUK21815__46__1 or G_CUJ87164__46__1 or G_CUJ90315__46__1 or G_CUK22637__46__1

68. Apolipoprotein N-acyltransferase (phosphatidylethanolamine, periplasm)
   Applipoprotein + Phosphatidylethanolamine (dihexadecanoyl, n-C16:0) => Lipoprotein + 2-Acyl-sn-glycero-3-phosphoethanolamine (n-C16:0)  (periplasm)
   Genes: G_CUJ89634__46__1

69. Phosphatidylglycerol phosphate phosphatase (periplasm, n-C14:0)
   H2O + Phosphatidylglycerophosphate (ditetradecanoyl, n-C14:0) => Phosphatidylglycerol (ditetradecanoyl, n-C14:0) + Phosphate  (periplasm)
   Genes: G_CUJ94347__46__1

70. Cardiolipin synthase (periplasmic, n-C14:0)
   2 Phosphatidylglycerol (ditetradecanoyl, n-C14:0) <=> Cardiolipin (tetratetradecanoyl, n-C14:0) + Glycerol  (periplasm)
   Genes: G_CUJ81970__46__1 or G_CUK00167__46__1 or G_CUK20507__46__1

71. Cardiolipin synthase (periplasmic, n-C18:1)
   2 Phosphatidylglycerol (dioctadec-11-enoyl, n-C18:1) <=> Glycerol + Cardiolipin (tetraoctadec-11-enoyl, n-C18:1)  (periplasm)
   Genes: G_CUJ81970__46__1 or G_CUK20507__46__1

72. Cardiolipin synthase (periplasmic, n-C14:1)
   2 Phosphatidylglycerol (ditetradec-7-enoyl, n-C14:1) <=> Cardiolipin (tetratetradec-7-enoyl, n-C14:1) + Glycerol  (periplasm)
   Genes: G_CUJ81970__46__1 or G_CUK00167__46__1 or G_CUK20507__46__1

73. Cardiolipin synthase (periplasmic, n-C16:1)
   2 Phosphatidylglycerol (dihexadec-9-enoyl, n-C16:1) <=> Glycerol + Cardiolipin (tetrahexadec-9-enoyl, n-C16:1)  (periplasm)

74. Cardiolipin hydrolase (periplasm, n-C16:1)
   H2O + Cardiolipin (tetrahexadec-9-enoyl, n-C16:1) => H+ + 1,2-dihexadec-9-enoyl-sn-glycerol 3-phosphate + Phosphatidylglycerol (dihexadec-9-enoyl, n-C16:1)  (periplasm)

75. Cardiolipin synthase (periplasmic, n-C18:0)
   2 Phosphatidylglycerol (dioctadecanoyl, n-C18:0) <=> Glycerol + Cardiolipin (tetraoctadecanoyl, n-C18:0)  (periplasm)
   Genes: G_CUJ81970__46__1

76. Cardiolipin synthase (periplasmic, n-C12:0)
   2 Phosphatidylglycerol (didodecanoyl, n-C12:0) <=> Cardiolipin (tetradodecanoyl, n-C12:0) + Glycerol  (periplasm)
   Genes: G_CUJ81970__46__1

77. Cardiolipin synthase (periplasmic, n-C16:0)
   2 Phosphatidylglycerol (dihexadecanoyl, n-C16:0) <=> Glycerol + Cardiolipin (tetrahexadecanoyl, n-C16:0)  (periplasm)
   Genes: G_CUJ81970__46__1

78. Phosphatidylglycerol phosphate phosphatase (periplasm, n-C14:1)
   H2O + Phosphatidylglycerophosphate (ditetradec-7-enoyl, n-C14:1) => Phosphatidylglycerol (ditetradec-7-enoyl, n-C14:1) + Phosphate  (periplasm)
   Genes: G_CUJ94347__46__1

79. Phospholipase A2 (phosphatidylglycerol, n-C14:1) (periplasm)
   H2O + Phosphatidylglycerol (ditetradec-7-enoyl, n-C14:1) => H+ + Tetradecenoate (n-C14:1) + 1-Acyl-sn-glycero-3-phosphoglycerol (n-C14:1)  (periplasm)
   Genes: G_CUK20745__46__1

80. Lysophospholipase L1 (2-acylglycerophosphoglycerol, n-C14:1) (periplasm)
   H2O + 1-Acyl-sn-glycero-3-phosphoglycerol (n-C14:1) => H+ + Tetradecenoate (n-C14:1) + Glycerophosphoglycerol  (periplasm)
   Genes: G_CUK04492__46__1

81. Glycerophosphodiester phosphodiesterase (Glycerophosphoglycerol), EC 3.1.4.46
   H2O + Glycerophosphoglycerol => H+ + Glycerol + Glycerol 3-phosphate  (periplasm)
   Genes: G_CUK04478__46__1

82. Phosphatidylglycerol phosphate phosphatase (periplasm, n-C16:0), EC 3.1.3.27
   H2O + Phosphatidylglycerophosphate (dihexadecanoyl, n-C16:0) => Phosphatidylglycerol (dihexadecanoyl, n-C16:0) + Phosphate  (periplasm)
   Genes: G_CUJ94347__46__1

83. Phosphatidylglycerol phosphate phosphatase (periplasm, n-C18:0), EC 3.1.3.27
   H2O + Phosphatidylglycerophosphate (dioctadecanoyl, n-C18:0) => Phosphatidylglycerol (dioctadecanoyl, n-C18:0) + Phosphate  (periplasm)
   Genes: G_CUJ94347__46__1

84. Lysophospholipase L2 (2-acylglycerophosphotidate, n-C14:1), EC 3.1.1.5
   2-tetradec-7-enoyl-sn-glycerol 3-phosphate + H2O => 2 H+ + Glycerol 3-phosphate + Tetradecenoate (n-C14:1)  (cytoplasm)
   Genes: G_CUK15707__46__1

85. 2-acyl-glycerophospho-ethanolamine acyltransferase (n-C14:1)
   ATP + Tetradecenoate (n-C14:1) + 2-Acyl-sn-glycero-3-phosphoethanolamine (n-C14:1) => Phosphatidylethanolamine (ditetradec-7-enoyl, n-C14:1) + Diphosphate + AMP  (cytoplasm)
   Genes: G_CUK22637__46__1

86. 2-acyl-glycerophospho-glycerol acyltransferase (n-C14:1)
   ATP + 2-Acyl-sn-glycero-3-phosphoglycerol (n-C14:1) + Tetradecenoate (n-C14:1) => Diphosphate + Phosphatidylglycerol (ditetradec-7-enoyl, n-C14:1) + AMP  (cytoplasm)
   Genes: G_CUK14401__46__1 or G_CUJ81149__46__1 or G_CUK21815__46__1 or G_CUJ87164__46__1 or G_CUJ90315__46__1 or G_CUK22637__46__1

87. Glycerophosphodiester phosphodiesterase (Glycerophosphoserine), EC 3.1.4.46
   Glycerophosphoserine + H2O => H+ + Glycerol 3-phosphate + L-Serine  (cytoplasm)
   Genes: G_CUK04478__46__1

88. Diacylglycerol kinase (n-C12:0)
   ATP + 1,2-Diacyl-sn-glycerol (didodecanoyl, n-C12:0) => H+ + ADP + 1,2-didodecanoyl-sn-glycerol 3-phosphate  (cytoplasm)
   Genes: G_CUK12270__46__1

89. Phosphatidylserine decarboxylase (n-C14:0)
   H+ + Phosphatidylserine (ditetradecanoyl, n-C14:0) => Phosphatidylethanolamine (ditetradecanoyl, n-C14:0) + CO2  (cytoplasm)
   Genes: G_CUK05287__46__1

90. Lysophospholipase L1 (2-acylglycerophosphotidate, n-C14:1) (periplasm), EC 3.1.1.5
   H2O + 1-tetradec-7-enoyl-sn-glycerol 3-phosphate => H+ + Tetradecenoate (n-C14:1) + Glycerol 3-phosphate  (periplasm)
   Genes: G_CUK15707__46__1

91. Lysophospholipase L1 (2-acylglycerophosphotidate, n-C18:0) (periplasm), EC 3.1.1.5
   1-octadecanoyl-sn-glycerol 3-phosphate + H2O => H+ + Octadecanoate (n-C18:0) + Glycerol 3-phosphate  (periplasm)
   Genes: G_CUK15707__46__1

92. Phosphatidylglycerol phosphate phosphatase (periplasm, n-C14:0), EC 3.1.3.27
   H2O + Phosphatidylglycerophosphate (didodecanoyl, n-C12:0) => Phosphatidylglycerol (didodecanoyl, n-C12:0) + Phosphate  (periplasm)
   Genes: G_CUJ94347__46__1

93. Phosphatidylglycerol phosphate phosphatase (periplasm, n-C18:1), EC 3.1.3.27
   H2O + Phosphatidylglycerophosphate (dioctadec-11-enoyl, n-C18:1) => Phosphatidylglycerol (dioctadec-11-enoyl, n-C18:1) + Phosphate  (periplasm)
   Genes: G_CUJ94347__46__1

94. Lysophospholipase L2 (2-acylglycerophosphoethanolamine, n-C16:0), EC 3.1.1.5
   2-Acyl-sn-glycero-3-phosphoethanolamine (n-C16:0) + H2O => H+ + Sn-Glycero-3-phosphoethanolamine + Hexadecanoate (n-C16:0)  (cytoplasm)
   Genes: G_CUK15707__46__1

95. 2-acyl-glycerophospho-ethanolamine acyltransferase (n-C16:0), EC 2.3.1.40
   ATP + 2-Acyl-sn-glycero-3-phosphoethanolamine (n-C16:0) + Hexadecanoate (n-C16:0) => Diphosphate + Phosphatidylethanolamine (dihexadecanoyl, n-C16:0) + AMP  (cytoplasm)
   Genes: G_CUK14401__46__1 or G_CUJ81149__46__1 or G_CUK21815__46__1 or G_CUJ87164__46__1 or G_CUJ90315__46__1 or G_CUK22637__46__1

96. 2-acyl-glycerophospho-glycerol acyltransferase (n-C16:0)
   ATP + 2-Acyl-sn-glycero-3-phosphoglycerol (n-C16:0) + Hexadecanoate (n-C16:0) => Diphosphate + Phosphatidylglycerol (dihexadecanoyl, n-C16:0) + AMP  (cytoplasm)
   Genes: G_CUK22637__46__1

97. Diacylglycerol kinase (n-C14:0)
   ATP + 1,2-Diacyl-sn-glycerol (ditetradecanoyl, n-C14:0) => H+ + ADP + 1,2-ditetradecanoyl-sn-glycerol 3-phosphate  (cytoplasm)
   Genes: G_CUJ94377__46__1

98. Diacylglycerol kinase (n-C16:0), EC 2.7.1.107
   ATP + 1,2-Diacyl-sn-glycerol (dihexadecanoyl, n-C16:0) => 1,2-dihexadecanoyl-sn-glycerol 3-phosphate + H+ + ADP  (cytoplasm)
   Genes: G_CUJ94377__46__1

99. Diacylglycerol kinase (n-C14:1)
   ATP + 1,2-Diacyl-sn-glycerol (ditetradec-7-enoyl, n-C14:1) => H+ + 1,2-ditetradec-7-enoyl-sn-glycerol 3-phosphate + ADP  (cytoplasm)
   Genes: G_CUJ94377__46__1

100. Diacylglycerol kinase (n-C16:1)
   ATP + 1,2-Diacyl-sn-glycerol (dihexadec-9-enoyl, n-C16:1) => H+ + ADP + 1,2-dihexadec-9-enoyl-sn-glycerol 3-phosphate  (cytoplasm)
   Genes: G_CUJ94377__46__1

101. Phosphatidylglycerol phosphate phosphatase (periplasm, n-C16:1), EC 3.1.3.27
   H2O + Phosphatidylglycerophosphate (dihexadec-9-enoyl, n-C16:1) => Phosphatidylglycerol (dihexadec-9-enoyl, n-C16:1) + Phosphate  (periplasm)
   Genes: G_CUJ94347__46__1

102. Diacylglycerol kinase (n-C18:0)
   ATP + 1,2-Diacyl-sn-glycerol (dioctadecanoyl, n-C18:0) => H+ + ADP + 1,2-dioctadecanoyl-sn-glycerol 3-phosphate  (cytoplasm)
   Genes: G_CUJ94377__46__1

103. Diacylglycerol kinase (n-C18:1)
   ATP + 1,2-Diacyl-sn-glycerol (dioctadec-11-enoyl, n-C18:1) => H+ + 1,2-dioctadec-11-enoyl-sn-glycerol 3-phosphate + ADP  (cytoplasm)
   Genes: G_CUJ94377__46__1

104. Lysophospholipase L1 (2-acylglycerophosphotidate, n-C12:0) (periplasm), EC 3.1.1.5
   1-dodecanoyl-sn-glycerol 3-phosphate + H2O => H+ + Dodecanoate (n-C12:0) + Glycerol 3-phosphate  (periplasm)
   Genes: G_CUK15707__46__1

105. Lysophospholipase L1 (2-acylglycerophosphotidate, n-C14:0) (periplasm), EC 3.1.1.5
   H2O + 1-tetradecanoyl-sn-glycerol 3-phosphate => H+ + Tetradecanoate (n-C14:0) + Glycerol 3-phosphate  (periplasm)
   Genes: G_CUK15707__46__1

106. Lysophospholipase L2 (2-acylglycerophosphotidate, n-C12:0), EC 3.1.1.5
   2-dodecanoyl-sn-glycerol 3-phosphate + H2O => 2 H+ + Glycerol 3-phosphate + Dodecanoate (n-C12:0)  (cytoplasm)
   Genes: G_CUK15707__46__1

107. 2-acyl-glycerophospho-ethanolamine acyltransferase (n-C12:0)
   2-Acyl-sn-glycero-3-phosphoethanolamine (n-C12:0) + ATP + Dodecanoate (n-C12:0) => Phosphatidylethanolamine (didodecanoyl, n-C12:0) + Diphosphate + AMP  (cytoplasm)
   Genes: G_CUK14401__46__1 or G_CUJ81149__46__1 or G_CUK21815__46__1 or G_CUJ87164__46__1 or G_CUJ90315__46__1 or G_CUK22637__46__1

108. 2-acyl-glycerophospho-glycerol acyltransferase (n-C12:0)
   2-Acyl-sn-glycero-3-phosphoglycerol (n-C12:0) + ATP + Dodecanoate (n-C12:0) => Phosphatidylglycerol (didodecanoyl, n-C12:0) + Diphosphate + AMP  (cytoplasm)
   Genes: G_CUK14401__46__1 or G_CUJ81149__46__1 or G_CUK21815__46__1 or G_CUJ87164__46__1 or G_CUJ90315__46__1 or G_CUK22637__46__1

109. Lysophospholipase L1 (2-acylglycerophosphotidate, n-C16:1) (periplasm)
   H2O + 1-hexadec-9-enoyl-sn-glycerol 3-phosphate => H+ + Glycerol 3-phosphate + Hexadecenoate (n-C16:1)  (periplasm)
   Genes: G_CUK15707__46__1

110. Lysophospholipase L1 (2-acylglycerophosphotidate, n-C16:0) (periplasm), EC 3.1.1.5
   H2O + 1-hexadecanoyl-sn-glycerol 3-phosphate => Hexadecanoate (n-C16:0) + H+ + Glycerol 3-phosphate  (periplasm)
   Genes: G_CUK15707__46__1

111. Lysophospholipase L2 (2-acylglycerophosphotidate, n-C14:0), EC 3.1.1.5
   2-tetradecanoyl-sn-glycerol 3-phosphate + H2O => 2 H+ + Glycerol 3-phosphate + Tetradecanoate (n-C14:0)  (cytoplasm)
   Genes: G_CUK15707__46__1

112. 2-acyl-glycerophospho-ethanolamine acyltransferase (n-C14:0)
   2-Acyl-sn-glycero-3-phosphoethanolamine (n-C14:0) + ATP + Tetradecanoate (n-C14:0) => Diphosphate + Phosphatidylethanolamine (ditetradecanoyl, n-C14:0) + AMP  (cytoplasm)
   Genes: G_CUK14401__46__1 or G_CUJ81149__46__1 or G_CUK21815__46__1 or G_CUJ87164__46__1 or G_CUJ90315__46__1 or G_CUK22637__46__1

113. 2-acyl-glycerophospho-glycerol acyltransferase (n-C14:0)
   ATP + Tetradecanoate (n-C14:0) + 2-Acyl-sn-glycero-3-phosphoglycerol (n-C14:0) => Diphosphate + AMP + Phosphatidylglycerol (ditetradecanoyl, n-C14:0)  (cytoplasm)
   Genes: G_CUK14401__46__1 or G_CUJ81149__46__1 or G_CUK21815__46__1 or G_CUJ87164__46__1 or G_CUJ90315__46__1 or G_CUK22637__46__1

114. Lysophospholipase L2 (2-acylglycerophosphotidate, n-C16:0), EC 3.1.1.5
   2-hexadecanoyl-sn-glycerol 3-phosphate + H2O => 2 H+ + Glycerol 3-phosphate + Hexadecanoate (n-C16:0)  (cytoplasm)
   Genes: G_CUK15707__46__1

115. Lysophospholipase L2 (2-acylglycerophosphotidate, n-C16:1)
   H2O + 2-hexadec-9-enoyl-sn-glycerol 3-phosphate => 2 H+ + Hexadecenoate (n-C16:1) + Glycerol 3-phosphate  (cytoplasm)
   Genes: G_CUK15707__46__1

116. 2-acyl-glycerophospho-ethanolamine acyltransferase (n-C16:1)
   Hexadecenoate (n-C16:1) + ATP + 2-Acyl-sn-glycero-3-phosphoethanolamine (n-C16:1) => Diphosphate + Phosphatidylethanolamine (dihexadec-9enoyl, n-C16:1) + AMP  (cytoplasm)
   Genes: G_CUK22637__46__1

117. 2-acyl-glycerophospho-glycerol acyltransferase (n-C16:1)
   Hexadecenoate (n-C16:1) + ATP + 2-Acyl-sn-glycero-3-phosphoglycerol (n-C16:1) => Phosphatidylglycerol (dihexadec-9-enoyl, n-C16:1) + Diphosphate + AMP  (cytoplasm)
   Genes: G_CUK14401__46__1 or G_CUJ81149__46__1 or G_CUK21815__46__1 or G_CUJ87164__46__1 or G_CUJ90315__46__1 or G_CUK22637__46__1

118. Lysophospholipase L2 (2-acylglycerophosphotidate, n-C18:0), EC 3.1.1.5
   2-octadecanoyl-sn-glycerol 3-phosphate + H2O => 2 H+ + Glycerol 3-phosphate + Octadecanoate (n-C18:0)  (cytoplasm)
   Genes: G_CUK15707__46__1

119. Acyl-(acyl carrier protein):phosphate acyltransferase (C14:0)
   H+ + Phosphate + Myristoyl-ACP (n-C14:0ACP) => Tetradecanoyl-phosphate (n-C14:0) + Acyl carrier protein  (cytoplasm)
   Genes: G_CUK11720__46__1 and G_CUK11748__46__1

120. Acylphosphatase (C14:0)
   Tetradecanoyl-phosphate (n-C14:0) + H2O => 2 H+ + Phosphate + Tetradecanoate (n-C14:0)  (cytoplasm)
   Genes: G_CUJ99194__46__1

121. Acyl-(acyl carrier protein):phosphate acyltransferase (C14:1)
   H+ + Cis-tetradec-7-enoyl-[acyl-carrier protein] (n-C14:1) + Phosphate => Tetradecanoyl-phosphate (n-C14:1) + Acyl carrier protein  (cytoplasm)
   Genes: G_CUK11720__46__1 and G_CUK11748__46__1

122. Acylphosphatase (C14:1)
   Tetradecanoyl-phosphate (n-C14:1) + H2O => 2 H+ + Phosphate + Tetradecenoate (n-C14:1)  (cytoplasm)
   Genes: G_CUJ99194__46__1

123. Acyl-(acyl carrier protein):phosphate acyltransferase (C16:1)
   H+ + Cis-hexadec-9-enoyl-[acyl-carrier protein] (n-C16:1) + Phosphate => Hexadecanoyl-phosphate (n-C16:1) + Acyl carrier protein  (cytoplasm)
   Genes: G_CUK11748__46__1

124. Acylphosphatase (C16:1)
   Hexadecanoyl-phosphate (n-C16:1) + H2O => 2 H+ + Hexadecenoate (n-C16:1) + Phosphate  (cytoplasm)
   Genes: G_CUJ99194__46__1

125. Acyl-(acyl carrier protein):phosphate acyltransferase (C18:0)
   H+ + Phosphate + Octadecanoyl-ACP (n-C18:0ACP) => Octadecanoyl-phosphate (n-C18:0) + Acyl carrier protein  (cytoplasm)
   Genes: G_CUK11748__46__1

126. Acylphosphatase (C18:0)
   H2O + Octadecanoyl-phosphate (n-C18:0) => 2 H+ + Octadecanoate (n-C18:0) + Phosphate  (cytoplasm)
   Genes: G_CUJ99194__46__1

127. Acyl-(acyl carrier protein):phosphate acyltransferase (C12:0)
   H+ + Phosphate + Dodecanoyl-ACP (n-C12:0ACP) => Dodecanoly-phosphate (n-C12:0) + Acyl carrier protein  (cytoplasm)
   Genes: G_CUK11748__46__1 and G_CUK11720__46__1

128. Acylphosphatase (C12:0)
   Dodecanoly-phosphate (n-C12:0) + H2O => 2 H+ + Phosphate + Dodecanoate (n-C12:0)  (cytoplasm)
   Genes: G_CUJ99194__46__1

129. Acyl-(acyl carrier protein):phosphate acyltransferase (C16:0)
   H+ + Phosphate + Palmitoyl-ACP (n-C16:0ACP) => Hexadecanoyl-phosphate (n-C16:0) + Acyl carrier protein  (cytoplasm)
   Genes: G_CUK11720__46__1 and G_CUK11748__46__1

130. Acylphosphatase (C16:0)
   Hexadecanoyl-phosphate (n-C16:0) + H2O => 2 H+ + Phosphate + Hexadecanoate (n-C16:0)  (cytoplasm)
   Genes: G_CUJ99194__46__1

131. Acyl-(acyl carrier protein):phosphate acyltransferase (C18:1)
   H+ + Phosphate + Cis-octadec-11-enoyl-[acyl-carrier protein] (n-C18:1) => Octadecanoyl-phosphate (n-C18:1) + Acyl carrier protein  (cytoplasm)
   Genes: G_CUK11720__46__1 and G_CUK11748__46__1

132. Acylphosphatase (C18:1)
   H2O + Octadecanoyl-phosphate (n-C18:1) => 2 H+ + Octadecenoate (n-C18:1) + Phosphate  (cytoplasm)
   Genes: G_CUJ99194__46__1

133. 2-acyl-glycerophospho-glycerol acyltransferase (n-C18:1)
   Octadecenoate (n-C18:1) + ATP + 2-Acyl-sn-glycero-3-phosphoglycerol (n-C18:1) => Diphosphate + Phosphatidylglycerol (dioctadec-11-enoyl, n-C18:1) + AMP  (cytoplasm)
   Genes: G_CUK22637__46__1

134. 2-acyl-glycerophospho-ethanolamine acyltransferase (n-C18:1)
   Octadecenoate (n-C18:1) + ATP + 2-Acyl-sn-glycero-3-phosphoethanolamine (n-C18:1) => Phosphatidylethanolamine (dioctadec-11-enoyl, n-C18:1) + Diphosphate + AMP  (cytoplasm)
   Genes: G_CUK14401__46__1 or G_CUJ81149__46__1 or G_CUK21815__46__1 or G_CUJ87164__46__1 or G_CUJ90315__46__1 or G_CUK22637__46__1

135. Phospholipase A1 (phosphatidate, n-C18:0) (periplasm), EC 3.1.1.32
   H2O + 1,2-dioctadecanoyl-sn-glycerol 3-phosphate => Octadecanoate (n-C18:0) + 2-octadecanoyl-sn-glycerol 3-phosphate  (periplasm)
   Genes: G_CUK20745__46__1

136. Phospholipase A1 (phosphatidate, n-C16:0) (periplasm), EC 3.1.1.32
   H2O + 1,2-dihexadecanoyl-sn-glycerol 3-phosphate => Hexadecanoate (n-C16:0) + 2-hexadecanoyl-sn-glycerol 3-phosphate  (periplasm)
   Genes: G_CUK20745__46__1

137. Phospholipase A1 (phosphatidate, n-C14:1) (periplasm), EC 3.1.1.32
   H2O + 1,2-ditetradec-7-enoyl-sn-glycerol 3-phosphate => 2-tetradec-7-enoyl-sn-glycerol 3-phosphate + Tetradecenoate (n-C14:1)  (periplasm)
   Genes: G_CUK20745__46__1

138. Phospholipase A1 (phosphatidate, n-C14:0) (periplasm), EC 3.1.1.32
   H2O + 1,2-ditetradecanoyl-sn-glycerol 3-phosphate => 2-tetradecanoyl-sn-glycerol 3-phosphate + Tetradecanoate (n-C14:0)  (periplasm)
   Genes: G_CUK20745__46__1

139. Phospholipase A1 (phosphatidate, n-C12:0) (periplasm), EC 3.1.1.32
   H2O + 1,2-didodecanoyl-sn-glycerol 3-phosphate => Dodecanoate (n-C12:0) + 2-dodecanoyl-sn-glycerol 3-phosphate  (periplasm)
   Genes: G_CUK20745__46__1

140. Lysophospholipase L1 (2-acylglycerophosphotidate, n-C18:1) (periplasm)
   H2O + 1-octadec-11-enoyl-sn-glycerol 3-phosphate => Octadecenoate (n-C18:1) + H+ + Glycerol 3-phosphate  (periplasm)
   Genes: G_CUK04492__46__1

141. Phospholipase A2 (phosphatidylethanolamine, n-C12:0) (periplasm)
   H2O + Phosphatidylethanolamine (didodecanoyl, n-C12:0) => H+ + 1-Acyl-sn-glycero-3-phosphoethanolamine (n-C12:0) + Dodecanoate (n-C12:0)  (periplasm)
   Genes: G_CUK20745__46__1

142. Lysophospholipase L1 (2-acylglycerophosphoethanolamine, n-C12:0) (periplasm)
   H2O + 1-Acyl-sn-glycero-3-phosphoethanolamine (n-C12:0) => H+ + Sn-Glycero-3-phosphoethanolamine + Dodecanoate (n-C12:0)  (periplasm)
   Genes: G_CUK04492__46__1

143. Glycerophosphodiester phosphodiesterase (Glycerophosphoethanolamine), EC 3.1.4.46, 3.1.4.2
   H2O + Sn-Glycero-3-phosphoethanolamine => H+ + Glycerol 3-phosphate + Ethanolamine  (periplasm)
   Genes: G_CUK04478__46__1

144. Lysophospholipase L1 (2-acylglycerophosphoglycerol, n-C14:0) (periplasm)
   H2O + 1-Acyl-sn-glycero-3-phosphoglycerol (n-C14:0) => H+ + Tetradecanoate (n-C14:0) + Glycerophosphoglycerol  (periplasm)
   Genes: G_CUK04492__46__1

145. Lysophospholipase L1 (2-acylglycerophosphoethanolamine, n-C16:1) (periplasm)
   H2O + 1-Acyl-sn-glycero-3-phosphoethanolamine (n-C16:1) => H+ + Sn-Glycero-3-phosphoethanolamine + Hexadecenoate (n-C16:1)  (periplasm)
   Genes: G_CUK04492__46__1

146. Lysophospholipase L1 (2-acylglycerophosphoethanolamine, n-C14:0) (periplasm)
   H2O + 1-Acyl-sn-glycero-3-phosphoethanolamine (n-C14:0) => H+ + Sn-Glycero-3-phosphoethanolamine + Tetradecanoate (n-C14:0)  (periplasm)
   Genes: G_CUK04492__46__1

147. Lysophospholipase L1 (2-acylglycerophosphoglycerol, n-C12:0) (periplasm)
   H2O + 1-Acyl-sn-glycero-3-phosphoglycerol (n-C12:0) => H+ + Glycerophosphoglycerol + Dodecanoate (n-C12:0)  (periplasm)
   Genes: G_CUK04492__46__1

148. Lysophospholipase L1 (2-acylglycerophosphoglycerol, n-C16:1) (periplasm)
   H2O + 1-Acyl-sn-glycero-3-phosphoglycerol (n-C16:1) => H+ + Glycerophosphoglycerol + Hexadecenoate (n-C16:1)  (periplasm)
   Genes: G_CUK04492__46__1

149. Lysophospholipase L1 (2-acylglycerophosphoglycerol, n-C16:0) (periplasm)
   H2O + 1-Acyl-sn-glycero-3-phosphoglycerol (n-C16:0) => Hexadecanoate (n-C16:0) + H+ + Glycerophosphoglycerol  (periplasm)
   Genes: G_CUK04492__46__1

150. Lysophospholipase L1 (2-acylglycerophosphoethanolamine, n-C18:1) (periplasm)
   H2O + 1-Acyl-sn-glycero-3-phosphoethanolamine (n-C18:1) => Octadecenoate (n-C18:1) + H+ + Sn-Glycero-3-phosphoethanolamine  (periplasm)
   Genes: G_CUK04492__46__1

151. Lysophospholipase L1 (2-acylglycerophosphoethanolamine, n-C18:0) (periplasm)
   H2O + 1-Acyl-sn-glycero-3-phosphoethanolamine (n-C18:0) => H+ + Sn-Glycero-3-phosphoethanolamine + Octadecanoate (n-C18:0)  (periplasm)
   Genes: G_CUK04492__46__1

152. Lysophospholipase L1 (2-acylglycerophosphoethanolamine, n-C16:0) (periplasm)
   H2O + 1-Acyl-sn-glycero-3-phosphoethanolamine (n-C16:0) => Hexadecanoate (n-C16:0) + H+ + Sn-Glycero-3-phosphoethanolamine  (periplasm)
   Genes: G_CUK04492__46__1

153. Lysophospholipase L1 (2-acylglycerophosphoethanolamine, n-C14:1) (periplasm)
   H2O + 1-Acyl-sn-glycero-3-phosphoethanolamine (n-C14:1) => H+ + Sn-Glycero-3-phosphoethanolamine + Tetradecenoate (n-C14:1)  (periplasm)
   Genes: G_CUK04492__46__1

154. Lysophospholipase L1 (2-acylglycerophosphoglycerol, n-C18:1) (periplasm)
   H2O + 1-Acyl-sn-glycero-3-phosphoglycerol (n-C18:1) => Octadecenoate (n-C18:1) + H+ + Glycerophosphoglycerol  (periplasm)
   Genes: G_CUK04492__46__1

155. Lysophospholipase L1 (2-acylglycerophosphoglycerol, n-C18:0) (periplasm)
   H2O + 1-Acyl-sn-glycero-3-phosphoglycerol (n-C18:0) => H+ + Octadecanoate (n-C18:0) + Glycerophosphoglycerol  (periplasm)
   Genes: G_CUK04492__46__1

156. Phospholipase A1 (phosphatidylethanolamine, n-C18:0) (periplasm), EC 3.1.1.32
   H2O + Phosphatidylethanolamine (dioctadecanoyl, n-C18:0) => H+ + Octadecanoate (n-C18:0) + 2-Acyl-sn-glycero-3-phosphoethanolamine (n-C18:0)  (periplasm)
   Genes: G_CUK20745__46__1

157. Phospholipase A1 (phosphatidylethanolamine, n-C16:0) (periplasm), EC 3.1.1.32
   H2O + Phosphatidylethanolamine (dihexadecanoyl, n-C16:0) => Hexadecanoate (n-C16:0) + H+ + 2-Acyl-sn-glycero-3-phosphoethanolamine (n-C16:0)  (periplasm)
   Genes: G_CUK20745__46__1

158. Phospholipase A1 (phosphatidylethanolamine, n-C14:0) (periplasm)
   Phosphatidylethanolamine (ditetradecanoyl, n-C14:0) + H2O => 2-Acyl-sn-glycero-3-phosphoethanolamine (n-C14:0) + H+ + Tetradecanoate (n-C14:0)  (periplasm)
   Genes: G_CUK20745__46__1

159. Aldose reductase (acetol)
   H+ + NADH + Acetol cytosol => NAD+ + (R)-Propane-1,2-diol  (cytoplasm)
   Genes: G_CUJ81631__46__1

Genes: G_CUK04478__46__1, G_CUK15707__46__1, G_CUK14401__46__1, G_CUJ81149__46__1, G_CUK21815__46__1, G_CUJ87164__46__1, G_CUJ90315__46__1, G_CUK22637__46__1, G_CUK03405__46__1, G_CUK21941__46__1, G_CUJ81970__46__1, G_CUK20507__46__1, G_CUJ85446__46__1, G_CUK21697__46__1, G_CUJ94691__46__1, G_CUJ89634__46__1, G_CUJ94347__46__1, G_CUK11720__46__1, G_CUK00150__46__1, G_CUK22817__46__1, G_CUK14087__46__1, G_CUK12270__46__1, G_CUK19538__46__1, G_CUK05287__46__1, G_CUK11748__46__1, G_CUK00167__46__1, G_CUJ94377__46__1, G_CUJ99194__46__1, G_CUK04373__46__1, G_CUK20745__46__1, G_CUK04492__46__1, G_CUJ81631__46__1

Subsystem: Glycerophospholipid metabolism